Histidine metabolism in an organism or community that the file does not name
Subsystem of SRR9274784.asm1 (Gibbons-Lab/2021_microbiome_course_data), a genome-scale metabolic model of an organism or community that the file does not name. It holds 16 reactions and 13 genes.
The model file names no subsystems; reactions are grouped by the subsystem or pathway that their identifiers have in BiGG, VMH, KEGG or MetaCyc, so a group may be only a fragment of its pathway.

1. Allantoate amidinohydrolase  reversible (ALLTAHr), EC 3.5.3.4
   Allantoate + H2O <-> (-)-Ureidoglycolate + Urea  (cytosol)
   Rhea 11016, 11017; KEGG R02422; MetaNetX MNXR95767

2. Phosphoribosylpyrophosphate synthetase (PRPPS), EC 2.7.6.1
   ATP + Alpha-D-Ribose 5-phosphate <-> AMP + H+ + 5-Phospho-alpha-D-ribose 1-diphosphate  (cytosol)
   Genes: k141_303_42 or k141_664_11
   MetaNetX MNXR103215

3. ATP phosphoribosyltransferase (ATPPRT), EC 2.4.2.17
   ATP + 5-Phospho-alpha-D-ribose 1-diphosphate -> Diphosphate + 1-(5-Phosphoribosyl)-ATP  (cytosol)
   Genes: k141_853_206
   Rhea 18473, 18474; KEGG R01071; MetaNetX MNXR96132

4. Phosphoribosyl-ATP pyrophosphatase (PRATPP), EC 3.6.1.31
   H2O + 1-(5-Phosphoribosyl)-ATP -> H+ + Diphosphate + 1-(5-Phosphoribosyl)-AMP  (cytosol)
   Genes: k141_107_4 or k141_515_35 or k141_853_205
   Rhea 22828, 22829; KEGG R04035; MetaNetX MNXR103155

5. Phosphoribosyl-AMP cyclohydrolase (PRAMPC), EC 3.5.4.19
   H2O + 1-(5-Phosphoribosyl)-AMP -> 1-(5-Phosphoribosyl)-5-[(5-phosphoribosylamino)methylideneamino]imidazole-4-carboxamide  (cytosol)
   Genes: k141_107_4 or k141_515_35
   Rhea 20049, 20050; KEGG R04037; MetaNetX MNXR103154

6. 1-(5-phosphoribosyl)-5-[(5-phosphoribosylamino)methylideneamino)imidazole-4-carboxamide isomerase (PRMICI), EC 5.3.1.16
   1-(5-Phosphoribosyl)-5-[(5-phosphoribosylamino)methylideneamino]imidazole-4-carboxamide <-> 5-[(5-phospho-1-deoxyribulos-1-ylamino)methylideneamino]-1-(5-phosphoribosyl)imidazole-4-carboxamide  (cytosol)
   Genes: k141_107_9 or k141_515_36
   Rhea 15469, 15470; KEGG R04640; MetaNetX MNXR103169

7. Imidazole-glycerol-3-phosphate synthase (IG3PS), EC 2.4.2.-, 4.1.3.-
   L-Glutamine + 5-[(5-phospho-1-deoxyribulos-1-ylamino)methylideneamino]-1-(5-phosphoribosyl)imidazole-4-carboxamide -> 5-Amino-1-(5-Phospho-D-ribosyl)imidazole-4-carboxamide + D-erythro-1-(Imidazol-4-yl)glycerol 3-phosphate + L-Glutamate + H+  (cytosol)
   Genes: k141_515_36 or (k141_107_8 and k141_515_36)
   Rhea 24793, 24794; KEGG R04558; MetaNetX MNXR100811

8. Imidazoleglycerol-phosphate dehydratase (IGPDH), EC 4.2.1.19
   D-erythro-1-(Imidazol-4-yl)glycerol 3-phosphate -> H2O + 3-(Imidazol-4-yl)-2-oxopropyl phosphate  (cytosol)
   Genes: k141_107_6
   Rhea 11040, 11041; KEGG R03457; MetaNetX MNXR100813

9. Histidinol-phosphate transaminase (HSTPT), EC 2.6.1.9
   L-Glutamate + 3-(Imidazol-4-yl)-2-oxopropyl phosphate -> 2-Oxoglutarate + L-Histidinol phosphate  (cytosol)
   Genes: k141_107_5 or k141_107_8 or k141_853_164
   Rhea 23744, 23745; KEGG R03243; MetaNetX MNXR95852

10. Histidinol-phosphatase (HISTP), EC 3.1.3.15
   H2O + L-Histidinol phosphate -> L-Histidinol + Phosphate  (cytosol)
   Genes: k141_107_6
   Rhea 14465, 14466; KEGG R03013; MetaNetX MNXR100642

11. Histidinol dehydrogenase, cytosol (HDH), EC 1.1.1.23
   H2O + L-Histidinol + 2 NAD+ -> 3 H+ + L-Histidine + 2 NADH  (cytosol)
   Genes: k141_107_4
   Rhea 20641, 20642; KEGG R01158; MetaNetX MNXR100587

12. Histidase r (HISDr), EC 4.3.1.3
   L-Histidine -> Ammonium + Urocanate  (cytosol)
   Genes: k141_174_42
   Rhea 21232, 21233; KEGG R01168; MetaNetX MNXR100639

13. Urocanase (URCN), EC 4.2.1.49
   H2O + Urocanate -> 4-Imidazolone-5-propanoate  (cytosol)
   Rhea 13101, 13102; KEGG R02914; MetaNetX MNXR105150

14. Histidinol dehydrogenase (HISTD), EC 1.1.1.23
   H2O + L-Histidinol + 2 NAD+ -> 3 H+ + L-Histidine + 2 NADH  (cytosol)
   Genes: k141_107_4
   Rhea 20641, 20642; KEGG R01158; MetaNetX MNXR100587

15. Histidinol dehydrogenase step (Histidinal forming) (HISTDa)
   L-Histidinol + NAD+ <-> H+ + L-histidinal + NADH  (cytosol)
   Genes: k141_107_4

16. Histidinol dehydrogenase (histidine forming) (HISTDb)
   H2O + L-histidinal + NAD+ -> 2 H+ + L-Histidine + NADH  (cytosol)
   Genes: k141_107_4

Genes: k141_853_206, k141_107_4, k141_174_42, k141_107_6, k141_107_5, k141_107_8, k141_853_164, k141_515_36, k141_515_35, k141_853_205, k141_107_9, k141_303_42, k141_664_11